A KEGG organism pathway
Organism: Nocardioides sp. TF02-7 (Prokaryotes > Bacteria > Actinomycetota > Nocardioides)
Genes are placed on KEGG's reference pathway by orthology. The organism may not use every step.
Only part of this genome's gene assignments is listed here.

Reaction sequence 1:
(1) Nitrate => Nitrite. Nitrite + Acceptor + H2O <=> Nitrate + Reduced acceptor (R00798, EC 1.7.99.-). Catalysed by nitrate reductase / nitrite oxidoreductase, beta subunit: narH (MF408_04330); nitrate reductase gamma subunit: narI (MF408_04320). Alternatively: Nitrate + Hydroquinone <=> Nitrite + Quinone + H2O (R09497, EC 1.7.5.1). Catalysed by nitrate reductase / nitrite oxidoreductase, beta subunit: narH; nitrate reductase gamma subunit: narI.
(2) Nitrite => Ammonia. Ammonia + 3 NAD+ + 2 H2O <=> Nitrite + 3 NADH + 3 H+ (R00787, EC 1.7.1.15). Catalysed by nitrite reductase (NADH) small subunit: nirD (MF408_14265).

Name of this pathway: Nitrogen cycle - Nocardioides sp. TF02-7
KEGG pathway nof01310
Class: Pathway map

Modules complete in this genome:
Dissimilatory nitrate reduction, nitrate => ammonia (M00530)
